Homo sapiens (draeger-lab/SBTabEditor): N-glycan synthesis
Organism: Homo sapiens
18 reactions and 3 genes.

1. Dolichol-phosphate phosphohydrolase, human (uterus)
   0.1 Dolichol phosphate, human uterine homolog + H2O => 0.1 Dolichol, human uterine homolog + Phosphate  (endoplasmic reticulum)
   Genes: ALG10
   MetaNetX MNXR97725

2. Dolichol diffusion, human (uterus)
   0.1 Dolichol, human uterine homolog [endoplasmic reticulum] <=> 0.1 Dolichol, human uterine homolog [cytosol]
   MetaNetX MNXR97704

3. Dolichol kinase, human (uterus)
   CTP + 0.1 Dolichol, human uterine homolog => CDP + 0.1 Dolichol phosphate, human uterine homolog + H+  (cytosol)
   MetaNetX MNXR97708

4. Dolichyl-phosphate D-mannosyltransferase (uterus)
   0.1 Dolichol phosphate, human uterine homolog + GDP-D-mannose => 0.1 Dolichyl phosphate D-mannose, human uterine homolog + GDP  (cytosol)
   Genes: ALG12
   MetaNetX MNXR97744

5. Dolichol-phosphate mannose flippase (uterus)
   0.1 Dolichyl phosphate D-mannose, human uterine homolog [cytosol] => 0.1 Dolichyl phosphate D-mannose, human uterine homolog [endoplasmic reticulum]
   MetaNetX MNXR97710

6. Dolichol phosphate flippase (uterus)
   0.1 Dolichol phosphate, human uterine homolog [endoplasmic reticulum] => 0.1 Dolichol phosphate, human uterine homolog [cytosol]
   MetaNetX MNXR97747

7. Trans,trans,cis-geranylgeranyl diphosphate synthase, EC 2.5.1.-
   Farnesyl diphosphate + Isopentenyl diphosphate => Diphosphate + Trans,trans,cis-Geranylgeranyl diphosphate  (cytosol)
   MetaNetX MNXR99666

8. Geranylgeranyltransferase (liver)
   17.6 Isopentenyl diphosphate + Trans,trans,cis-Geranylgeranyl diphosphate => 0.1 Dehydrodolichol diphosphate, human liver homolog + 17.6 Diphosphate  (cytosol)
   MetaNetX MNXR100138

9. Dehydrodolichol diphosphate phosphatase (liver)
   0.1 Dehydrodolichol diphosphate, human liver homolog + H2O => 0.1 Dehydrodolichol phosphate, human liver homolog + H+ + Phosphate  (cytosol)
   MetaNetX MNXR97229

10. Dehydrodolichol phosphate phosphatase (liver)
   0.1 Dehydrodolichol phosphate, human liver homolog + H2O => 0.1 Dehydrodolichol, human liver homolog + Phosphate  (cytosol)
   MetaNetX MNXR97232

11. Dehydrodolichol reductase (liver)
   0.1 Dehydrodolichol, human liver homolog + H+ + NADPH => 0.1 Dolichol, human liver homolog + NADP+  (cytosol)
   MetaNetX MNXR97235

12. Dolichol diffusion, human (liver)
   0.1 Dolichol, human liver homolog [endoplasmic reticulum] <=> 0.1 Dolichol, human liver homolog [cytosol]
   MetaNetX MNXR97703

13. Dolichol kinase, human (liver)
   CTP + 0.1 Dolichol, human liver homolog => CDP + 0.1 Dolichol phosphate, human liver homolog + H+  (cytosol)
   MetaNetX MNXR97707

14. UDPglucose:dolichyl-phosphate beta-D-glucosyltransferase (liver)
   0.1 Dolichol phosphate, human liver homolog + UDPglucose => 0.1 Dolichyl beta-D-glucosyl phosphate, human liver homolog + UDP  (cytosol)
   Genes: ALG5
   MetaNetX MNXR105050

15. Dolichyl beta-D-glucosyl phosphate flippase (liver)
   0.1 Dolichyl beta-D-glucosyl phosphate, human liver homolog [cytosol] => 0.1 Dolichyl beta-D-glucosyl phosphate, human liver homolog [endoplasmic reticulum]
   MetaNetX MNXR97697

16. Dolichyl-beta-D-glucosyl-phosphate dolichylphosphohydrolase (liver)
   0.1 Dolichyl beta-D-glucosyl phosphate, human liver homolog + H2O => 0.1 Dolichol phosphate, human liver homolog + D-Glucose + H+  (endoplasmic reticulum)
   MetaNetX MNXR97700

17. Dolichol-phosphate phosphohydrolase, human (liver)
   0.1 Dolichol phosphate, human liver homolog + H2O => 0.1 Dolichol, human liver homolog + Phosphate  (endoplasmic reticulum)
   Genes: ALG10
   MetaNetX MNXR97724

18. Dolichol phosphate flippase (liver)
   0.1 Dolichol phosphate, human liver homolog [endoplasmic reticulum] => 0.1 Dolichol phosphate, human liver homolog [cytosol]
   MetaNetX MNXR97746